# Biosynthesis of secondary metabolites - Flagellimonas alginilytica (part 1 of 2)
KEGG pathway faj01110
Organism: Flagellimonas alginilytica (Prokaryotes > Bacteria > Bacteroidota > Flagellimonas)
Projected from a reference pathway through KEGG orthologs, so not all of it need apply to this organism.
Only part of this genome's gene assignments is listed here.
Class: Pathway map

Valine/isoleucine biosynthesis, pyruvate => valine / 2-oxobutanoate => isoleucine (module M00019, complete in this genome):
Step 1: Pyruvate <=> (S)-2-Acetolactate. (S)-2-Acetolactate + CO2 <=> 2 Pyruvate (R00226, EC 2.2.1.6). Catalysed by acetolactate synthase I/III small subunit: ilvN (ABTP35_16195).
Step 2: (S)-2-Acetolactate <=> 3-Hydroxy-3-methyl-2-oxobutanoic acid (R05071, EC 1.1.1.86). Catalysed by ketol-acid reductoisomerase: ilvC (ABTP35_16190).
Step 3: 3-Hydroxy-3-methyl-2-oxobutanoic acid <=> (R)-2,3-Dihydroxy-3-methylbutanoate. (R)-2,3-Dihydroxy-3-methylbutanoate + NADP+ <=> 3-Hydroxy-3-methyl-2-oxobutanoic acid + NADPH + H+ (R04440, EC 1.1.1.86). Catalysed by ketol-acid reductoisomerase: ilvC.
Alternative to steps 2-3: (S)-2-Acetolactate => (R)-2,3-Dihydroxy-3-methylbutanoate. (R)-2,3-Dihydroxy-3-methylbutanoate + NADP+ <=> (S)-2-Acetolactate + NADPH + H+ (R04439, EC 1.1.1.86). Catalysed by ketol-acid reductoisomerase: ilvC.
Step 4: (R)-2,3-Dihydroxy-3-methylbutanoate <=> 3-Methyl-2-oxobutanoic acid. (R)-2,3-Dihydroxy-3-methylbutanoate <=> 3-Methyl-2-oxobutanoic acid + H2O (R04441, EC 4.2.1.9). Catalysed by dihydroxy-acid dehydratase: ilvD (ABTP35_16205).
Step 5: 3-Methyl-2-oxobutanoic acid <=> L-Valine. L-Valine + 2-Oxoglutarate <=> 3-Methyl-2-oxobutanoic acid + L-Glutamate (R01214, EC 2.6.1.42). Catalysed by branched-chain amino acid aminotransferase: ABTP35_02135.
Step 6: New starting compound: 2-Oxobutanoate <=> (S)-2-Aceto-2-hydroxybutanoate. Pyruvate + 2-Oxobutanoate <=> (S)-2-Aceto-2-hydroxybutanoate + CO2 (R08648, EC 2.2.1.6). Catalysed by acetolactate synthase I/III small subunit: ilvN.
Step 7: (S)-2-Aceto-2-hydroxybutanoate <=> (R)-3-Hydroxy-3-methyl-2-oxopentanoate (R05069, EC 1.1.1.86). Catalysed by ketol-acid reductoisomerase: ilvC.
Step 8: (R)-3-Hydroxy-3-methyl-2-oxopentanoate <=> (R)-2,3-Dihydroxy-3-methylpentanoate. (R)-2,3-Dihydroxy-3-methylpentanoate + NADP+ <=> (R)-3-Hydroxy-3-methyl-2-oxopentanoate + NADPH + H+ (R05068, EC 1.1.1.86). Catalysed by ketol-acid reductoisomerase: ilvC.
Step 9: (R)-2,3-Dihydroxy-3-methylpentanoate <=> (S)-3-Methyl-2-oxopentanoic acid. (R)-2,3-Dihydroxy-3-methylpentanoate <=> (S)-3-Methyl-2-oxopentanoic acid + H2O (R05070, EC 4.2.1.9). Catalysed by dihydroxy-acid dehydratase: ilvD.
Step 10: (S)-3-Methyl-2-oxopentanoic acid <=> L-Isoleucine. L-Isoleucine + 2-Oxoglutarate <=> (S)-3-Methyl-2-oxopentanoic acid + L-Glutamate (R02199, EC 2.6.1.42). Catalysed by branched-chain amino acid aminotransferase: ABTP35_02135.

Histidine biosynthesis, PRPP => histidine (module M00026, complete in this genome):
Step 1: 5-Phospho-alpha-D-ribose 1-diphosphate <=> 1-(5-Phospho-D-ribosyl)-ATP. 1-(5-Phospho-D-ribosyl)-ATP + Diphosphate <=> ATP + 5-Phospho-alpha-D-ribose 1-diphosphate (R01071, EC 2.4.2.17). Catalysed by ATP phosphoribosyltransferase: hisG (ABTP35_15435).
Step 2: 1-(5-Phospho-D-ribosyl)-ATP <=> Phosphoribosyl-AMP. 1-(5-Phospho-D-ribosyl)-ATP + H2O <=> Phosphoribosyl-AMP + Diphosphate (R04035, EC 3.6.1.31). Catalysed by phosphoribosyl-AMP cyclohydrolase / phosphoribosyl-ATP pyrophosphohydrolase: hisIE (ABTP35_15490).
Step 3: Phosphoribosyl-AMP <=> 5-(5-Phospho-D-ribosylaminoformimino)-1-(5-phosphoribosyl)-imidazole-4-carboxamide. Phosphoribosyl-AMP + H2O <=> 5-(5-Phospho-D-ribosylaminoformimino)-1-(5-phosphoribosyl)-imidazole-4-carboxamide (R04037, EC 3.5.4.19). Catalysed by phosphoribosyl-AMP cyclohydrolase / phosphoribosyl-ATP pyrophosphohydrolase: hisIE.
Step 4: 5-(5-Phospho-D-ribosylaminoformimino)-1-(5-phosphoribosyl)-imidazole-4-carboxamide <=> N-(5'-Phospho-D-1'-ribulosylformimino)-5-amino-1-(5''-phospho-D-ribosyl)-4-imidazolecarboxamide. Reaction R04640.
Step 5: N-(5'-Phospho-D-1'-ribulosylformimino)-5-amino-1-(5''-phospho-D-ribosyl)-4-imidazolecarboxamide <=> D-erythro-1-(Imidazol-4-yl)glycerol 3-phosphate. N-(5'-Phospho-D-1'-ribulosylformimino)-5-amino-1-(5''-phospho-D-ribosyl)-4-imidazolecarboxamide + L-Glutamine <=> D-erythro-1-(Imidazol-4-yl)glycerol 3-phosphate + 1-(5'-Phosphoribosyl)-5-amino-4-imidazolecarboxamide + L-Glutamate (R04558, EC 4.3.2.10). Catalysed by imidazole glycerol-phosphate synthase subunit HisF: hisF (ABTP35_15485); imidazole glycerol-phosphate synthase subunit HisH: hisH (ABTP35_15465).
Step 6: D-erythro-1-(Imidazol-4-yl)glycerol 3-phosphate <=> 3-(Imidazol-4-yl)-2-oxopropyl phosphate. D-erythro-1-(Imidazol-4-yl)glycerol 3-phosphate <=> 3-(Imidazol-4-yl)-2-oxopropyl phosphate + H2O (R03457, EC 4.2.1.19). Catalysed by imidazoleglycerol-phosphate dehydratase / histidinol-phosphatase: hisB (ABTP35_15455).
Step 7: 3-(Imidazol-4-yl)-2-oxopropyl phosphate <=> L-Histidinol phosphate. Reaction R03243.
Step 8: L-Histidinol phosphate <=> L-Histidinol. L-Histidinol phosphate + H2O <=> L-Histidinol + Orthophosphate (R03013, EC 3.1.3.15). Catalysed by imidazoleglycerol-phosphate dehydratase / histidinol-phosphatase: hisB.
Step 9: L-Histidinol <=> L-Histidinal. L-Histidinol + NAD+ <=> L-Histidinal + NADH + H+ (R03012, EC 1.1.1.23). Catalysed by histidinol dehydrogenase: hisD (ABTP35_15445).
Step 10: L-Histidinal <=> L-Histidine. L-Histidinal + H2O + NAD+ <=> L-Histidine + NADH + H+ (R01163, EC 1.1.1.23). Catalysed by histidinol dehydrogenase: hisD.

Heme biosynthesis, plants and bacteria, glutamate => heme (module M00121, complete in this genome):
Step 1: L-Glutamate <=> L-Glutamyl-tRNA(Glu). tRNA(Glu) + L-Glutamate + ATP <=> L-Glutamyl-tRNA(Glu) + Diphosphate + AMP (R05578, EC 6.1.1.17). Catalysed by glutamyl-tRNA synthetase: gltX (ABTP35_06730).
Step 2: L-Glutamyl-tRNA(Glu) <=> (S)-4-Amino-5-oxopentanoate. L-Glutamyl-tRNA(Glu) + NADPH + H+ <=> (S)-4-Amino-5-oxopentanoate + tRNA(Glu) + NADP+ (R04109, EC 1.2.1.70). Catalysed by glutamyl-tRNA reductase: hemA (ABTP35_07445).
Step 3: (S)-4-Amino-5-oxopentanoate <=> 5-Aminolevulinate. Reaction R02272.
Step 4: 5-Aminolevulinate <=> Porphobilinogen. 2 5-Aminolevulinate <=> Porphobilinogen + 2 H2O (R00036, EC 4.2.1.24). Catalysed by porphobilinogen synthase: hemB (ABTP35_07400).
Step 5: Porphobilinogen <=> Hydroxymethylbilane. 4 Porphobilinogen + H2O <=> Hydroxymethylbilane + 4 Ammonia (R00084, EC 2.5.1.61). Catalysed by hydroxymethylbilane synthase: hemC (ABTP35_07440).
Step 6: Hydroxymethylbilane <=> Uroporphyrinogen III. Reaction R03165.
Step 7: Uroporphyrinogen III <=> Coproporphyrinogen III. Uroporphyrinogen III <=> Coproporphyrinogen III + 4 CO2 (R03197, EC 4.1.1.37). Catalysed by uroporphyrinogen decarboxylase: hemE (ABTP35_07430).
Step 8: Coproporphyrinogen III <=> Protoporphyrinogen IX. Coproporphyrinogen III + Oxygen <=> Protoporphyrinogen IX + 2 CO2 + 2 H2O (R03220, EC 1.3.3.3). Catalysed by coproporphyrinogen III oxidase: hemF (ABTP35_07415). Alternatively: Coproporphyrinogen III + 2 S-Adenosyl-L-methionine <=> Protoporphyrinogen IX + 2 CO2 + 2 L-Methionine + 2 5'-Deoxyadenosine (R06895, EC 1.3.98.3). Catalysed by oxygen-independent coproporphyrinogen III oxidase: hemN (ABTP35_09400).
Step 9: Protoporphyrinogen IX => Protoporphyrin. Reaction R03222 or R09489 or R12605.
Step 10: Protoporphyrin <=> Heme. Protoporphyrin + Fe2+ <=> Heme + 2 H+ (R00310, EC 4.98.1.1). Catalysed by protoporphyrin/coproporphyrin ferrochelatase: hemH (ABTP35_07470).

Lysine biosynthesis, DAP aminotransferase pathway, aspartate => lysine (module M00527, complete in this genome):
Step 1: L-Aspartate <=> 4-Phospho-L-aspartate. ATP + L-Aspartate <=> ADP + 4-Phospho-L-aspartate (R00480, EC 2.7.2.4). Catalysed by bifunctional aspartokinase / homoserine dehydrogenase 1: thrA (ABTP35_10405), thrA (ABTP35_12945).
Step 2: 4-Phospho-L-aspartate <=> L-Aspartate 4-semialdehyde. Reaction R02291.
Step 3: L-Aspartate 4-semialdehyde <=> (2S,4S)-4-Hydroxy-2,3,4,5-tetrahydrodipicolinate. L-Aspartate 4-semialdehyde + Pyruvate <=> (2S,4S)-4-Hydroxy-2,3,4,5-tetrahydrodipicolinate + H2O (R10147, EC 4.3.3.7). Catalysed by 4-hydroxy-tetrahydrodipicolinate synthase: dapA (ABTP35_16750).
Step 4: (2S,4S)-4-Hydroxy-2,3,4,5-tetrahydrodipicolinate <=> 2,3,4,5-Tetrahydrodipicolinate. 2,3,4,5-Tetrahydrodipicolinate + NAD+ + H2O <=> (2S,4S)-4-Hydroxy-2,3,4,5-tetrahydrodipicolinate + NADH + H+ (R04198, EC 1.17.1.8). Catalysed by 4-hydroxy-tetrahydrodipicolinate reductase: dapB (ABTP35_01415). Alternatively: 2,3,4,5-Tetrahydrodipicolinate + NADP+ + H2O <=> (2S,4S)-4-Hydroxy-2,3,4,5-tetrahydrodipicolinate + NADPH + H+ (R04199, EC 1.17.1.8). Catalysed by 4-hydroxy-tetrahydrodipicolinate reductase: dapB.
Step 5: 2,3,4,5-Tetrahydrodipicolinate <=> LL-2,6-Diaminoheptanedioate. Reaction R07613.
Step 6: LL-2,6-Diaminoheptanedioate <=> meso-2,6-Diaminoheptanedioate (R02735, EC 5.1.1.7). Catalysed by diaminopimelate epimerase: dapF (ABTP35_00035).
Step 7: meso-2,6-Diaminoheptanedioate <=> L-Lysine. meso-2,6-Diaminoheptanedioate <=> L-Lysine + CO2 (R00451, EC 4.1.1.20). Catalysed by diaminopimelate decarboxylase: lysA (ABTP35_01935).

Glyoxylate cycle (module M00012, complete in this genome):
Step 1: Acetyl-CoA + Oxaloacetate <=> Citrate. Reaction R00351.
Step 2: Citrate <=> cis-Aconitate. Reaction R01325.
Step 3: cis-Aconitate <=> Isocitrate. Reaction R01900.
Step 4: Isocitrate <=> Glyoxylate. Isocitrate <=> Succinate + Glyoxylate (R00479, EC 4.1.3.1). Catalysed by isocitrate/methylisocitrate lyase: aceA (ABTP35_03060).
Step 5: Acetyl-CoA + Glyoxylate <=> (S)-Malate. (S)-Malate + CoA <=> Acetyl-CoA + H2O + Glyoxylate (R00472, EC 2.3.3.9). Catalysed by malate synthase: aceB (ABTP35_03065).
Step 6: (S)-Malate <=> Oxaloacetate. (S)-Malate + NAD+ <=> Oxaloacetate + NADH + H+ (R00342, EC 1.1.1.37). Catalysed by malate dehydrogenase: mdh (ABTP35_02835).

Leucine biosynthesis, 2-oxoisovalerate => 2-oxoisocaproate (module M00432, complete in this genome):
Step 1: 3-Methyl-2-oxobutanoic acid + Acetyl-CoA <=> alpha-Isopropylmalate. Reaction R01213.
Step 2: alpha-Isopropylmalate <=> (2R,3S)-3-Isopropylmalate. alpha-Isopropylmalate <=> 2-Isopropylmaleate + H2O (R03968, EC 4.2.1.33). Catalysed by 3-isopropylmalate/(R)-2-methylmalate dehydratase large subunit: leuC (ABTP35_16160); 3-isopropylmalate/(R)-2-methylmalate dehydratase small subunit: leuD (ABTP35_16165). Then: (2R,3S)-3-Isopropylmalate <=> 2-Isopropylmaleate + H2O (R04001, EC 4.2.1.33). Catalysed by 3-isopropylmalate/(R)-2-methylmalate dehydratase large subunit: leuC; 3-isopropylmalate/(R)-2-methylmalate dehydratase small subunit: leuD.
Step 3: (2R,3S)-3-Isopropylmalate => 4-Methyl-2-oxopentanoate. (2R,3S)-3-Isopropylmalate + NAD+ <=> (2S)-2-Isopropyl-3-oxosuccinate + NADH + H+ (R04426, EC 1.1.1.85). Catalysed by 3-isopropylmalate dehydrogenase: leuB (ABTP35_16175), leuB (ABTP35_16515). Then: 4-Methyl-2-oxopentanoate + CO2 <=> (2S)-2-Isopropyl-3-oxosuccinate (R01652). Non-enzymatic.

Zeaxanthin biosynthesis, lycopene => beta-carotene => zeaxanthin (module M01045, complete in this genome):
Step 1: Lycopene <=> gamma-Carotene (R05341, EC 5.5.1.19). Catalysed by lycopene beta-cyclase: ABTP35_07815.
Step 2: gamma-Carotene <=> beta-Carotene (R03824, EC 5.5.1.19). Catalysed by lycopene beta-cyclase: ABTP35_07815.
Step 3: beta-Carotene <=> beta-Cryptoxanthin. Reaction R07558.
Step 4: beta-Cryptoxanthin <=> Zeaxanthin. Reaction R07559.

Threonine biosynthesis, aspartate => homoserine => threonine (module M00018, partly present):
Step 1: L-Aspartate <=> 4-Phospho-L-aspartate. Reaction R00480 (thrA), as in step 1 of module M00527.
Step 2: 4-Phospho-L-aspartate <=> L-Aspartate 4-semialdehyde. Reaction R02291.
Step 3: L-Aspartate 4-semialdehyde <=> L-Homoserine. L-Homoserine + NAD+ <=> L-Aspartate 4-semialdehyde + NADH + H+ (R01773, EC 1.1.1.3). Catalysed by bifunctional aspartokinase / homoserine dehydrogenase 1: thrA. Alternatively: L-Homoserine + NADP+ <=> L-Aspartate 4-semialdehyde + NADPH + H+ (R01775, EC 1.1.1.3). Catalysed by bifunctional aspartokinase / homoserine dehydrogenase 1: thrA.
Step 4: L-Homoserine <=> O-Phospho-L-homoserine. ATP + L-Homoserine <=> ADP + O-Phospho-L-homoserine (R01771, EC 2.7.1.39). Catalysed by homoserine kinase: ABTP35_12940.
Step 5: O-Phospho-L-homoserine <=> L-Threonine. O-Phospho-L-homoserine + H2O <=> L-Threonine + Orthophosphate (R01466, EC 4.2.3.1). Catalysed by threonine synthase: thrC (ABTP35_12935).

Pantothenate biosynthesis, valine/L-aspartate => pantothenate (module M00119, partly present):
Step 1: L-Valine <=> 3-Methyl-2-oxobutanoic acid. Reaction R01214 (ABTP35_02135), as in step 5 of module M00019.
Step 2: 3-Methyl-2-oxobutanoic acid <=> 2-Dehydropantoate. 5,10-Methylenetetrahydrofolate + 3-Methyl-2-oxobutanoic acid + H2O <=> Tetrahydrofolate + 2-Dehydropantoate (R01226, EC 2.1.2.11). Catalysed by 3-methyl-2-oxobutanoate hydroxymethyltransferase: panB (ABTP35_16495).
Step 3: 2-Dehydropantoate <=> (R)-Pantoate. Reaction R02472.
Step 4: New starting compound: L-Aspartate <=> beta-Alanine. L-Aspartate <=> beta-Alanine + CO2 (R00489, EC 4.1.1.11). Catalysed by aspartate 1-decarboxylase: panD (ABTP35_05370).
Step 5: (R)-Pantoate + beta-Alanine <=> Pantothenate. ATP + (R)-Pantoate + beta-Alanine <=> AMP + Diphosphate + Pantothenate (R02473, EC 6.3.2.1). Catalysed by pantoate--beta-alanine ligase: panC (ABTP35_05365).

Further reactions:
15-cis-Phytoene <=> all-trans-Phytofluene. 15-cis-Phytoene + Acceptor <=> all-trans-Phytofluene + Reduced acceptor (R09692, EC 1.3.99.28, 1.3.99.29, 1.3.99.31). Catalysed by phytoene desaturase: ABTP35_11850.
all-trans-Phytofluene <=> all-trans-zeta-Carotene. all-trans-Phytofluene + Acceptor <=> all-trans-zeta-Carotene + Reduced acceptor (R04787, EC 1.3.99.28, 1.3.99.29, 1.3.99.31). Catalysed by phytoene desaturase: ABTP35_11850.
all-trans-zeta-Carotene <=> all-trans-Neurosporene. all-trans-zeta-Carotene + Reduced acceptor + Oxygen <=> all-trans-Neurosporene + 2 H2O + Acceptor (R04798, EC 1.3.99.26, 1.3.99.28, 1.3.99.31). Catalysed by phytoene desaturase: ABTP35_11850.
all-trans-Neurosporene <=> Lycopene. all-trans-Neurosporene + Reduced acceptor + Oxygen <=> Lycopene + Acceptor + 2 H2O (R04800, EC 1.3.99.26, 1.3.99.31). Catalysed by phytoene desaturase: ABTP35_11850.
Acetyl-CoA <=> Acetoacetyl-CoA. 2 Acetyl-CoA <=> CoA + Acetoacetyl-CoA (R00238, EC 2.3.1.9). Catalysed by acetyl-CoA C-acetyltransferase: ABTP35_12980.
Isopentenyl diphosphate <=> Dimethylallyl diphosphate (R01123, EC 5.3.3.2). Catalysed by isopentenyl-diphosphate Delta-isomerase: idi (ABTP35_11485).
Isochorismate <=> 2-Succinyl-5-enolpyruvyl-6-hydroxy-3-cyclohexene-1-carboxylate. Isochorismate + 2-Oxoglutarate <=> 2-Succinyl-5-enolpyruvyl-6-hydroxy-3-cyclohexene-1-carboxylate + CO2 (R08165, EC 2.2.1.9). Catalysed by 2-succinyl-5-enolpyruvyl-6-hydroxy-3-cyclohexene-1-carboxylate synthase: menD (ABTP35_14730).
Glycine <=> L-Serine. 5,10-Methylenetetrahydrofolate + Glycine + H2O <=> Tetrahydrofolate + L-Serine (R00945, EC 2.1.2.1). Catalysed by glycine hydroxymethyltransferase: glyA (ABTP35_16600).
Glycine <=> Ammonia. Glycine + Tetrahydrofolate + NAD+ <=> 5,10-Methylenetetrahydrofolate + Ammonia + CO2 + NADH + H+ (R01221, EC 1.4.1.27). Catalysed by glycine cleavage system P protein (glycine dehydrogenase): gcvP (ABTP35_03595); dihydrolipoyl dehydrogenase: lpdA (ABTP35_08920), lpdA (ABTP35_12320), lpdA (ABTP35_16285); glycine cleavage system T protein (aminomethyltransferase): gcvT (ABTP35_12930); glycine cleavage system H protein: gcvH (ABTP35_09965).
GTP <=> 2,5-Diamino-6-(5-phospho-D-ribosylamino)pyrimidin-4(3H)-one. GTP + 4 H2O <=> Formate + 2,5-Diamino-6-(5-phospho-D-ribosylamino)pyrimidin-4(3H)-one + 2 Orthophosphate (R00425, EC 3.5.4.25). Catalysed by 3,4-dihydroxy 2-butanone 4-phosphate synthase / GTP cyclohydrolase II: ribB (ABTP35_16345).
2,5-Diamino-6-(5-phospho-D-ribosylamino)pyrimidin-4(3H)-one <=> 5-Amino-6-(5'-phosphoribosylamino)uracil. 2,5-Diamino-6-(5-phospho-D-ribosylamino)pyrimidin-4(3H)-one + H2O <=> 5-Amino-6-(5'-phosphoribosylamino)uracil + Ammonia (R03459, EC 3.5.4.26). Catalysed by diaminohydroxyphosphoribosylaminopyrimidine deaminase / 5-amino-6-(5-phosphoribosylamino)uracil reductase: ribD (ABTP35_16790).
5-Amino-6-(5'-phosphoribosylamino)uracil <=> 5-Amino-6-(5'-phospho-D-ribitylamino)uracil. 5-Amino-6-(5'-phospho-D-ribitylamino)uracil + NADP+ <=> 5-Amino-6-(5'-phosphoribosylamino)uracil + NADPH + H+ (R03458, EC 1.1.1.193). Catalysed by diaminohydroxyphosphoribosylaminopyrimidine deaminase / 5-amino-6-(5-phosphoribosylamino)uracil reductase: ribD.
D-Ribulose 5-phosphate <=> L-3,4-Dihydroxybutan-2-one 4-phosphate. D-Ribulose 5-phosphate <=> L-3,4-Dihydroxybutan-2-one 4-phosphate + Formate (R07281, EC 4.1.99.12). Catalysed by 3,4-dihydroxy 2-butanone 4-phosphate synthase / GTP cyclohydrolase II: ribB.
5-Amino-6-(1-D-ribitylamino)uracil + L-3,4-Dihydroxybutan-2-one 4-phosphate <=> 6,7-Dimethyl-8-(D-ribityl)lumazine. 5-Amino-6-(1-D-ribitylamino)uracil + L-3,4-Dihydroxybutan-2-one 4-phosphate <=> 6,7-Dimethyl-8-(D-ribityl)lumazine + 2 H2O + Orthophosphate (R04457, EC 2.5.1.78). Catalysed by 6,7-dimethyl-8-ribityllumazine synthase: ribH (ABTP35_01460).
1,4-Dihydroxy-2-naphthoate + all-trans-Polyprenyl diphosphate <=> Demethylmenaquinol. all-trans-Polyprenyl diphosphate + 1,4-Dihydroxy-2-naphthoate <=> Demethylmenaquinol + Diphosphate + CO2 (R10757, EC 2.5.1.74). Catalysed by 1,4-dihydroxy-2-naphthoate polyprenyltransferase: menA (ABTP35_14750).
D-Mannose 6-phosphate <=> D-Mannose 1-phosphate (R01818, EC 5.4.2.8). Catalysed by phosphomannomutase: glmM (ABTP35_16015).
D-Glyceraldehyde 3-phosphate + Pyruvate <=> 1-Deoxy-D-xylulose 5-phosphate. Pyruvate + D-Glyceraldehyde 3-phosphate <=> 1-Deoxy-D-xylulose 5-phosphate + CO2 (R05636, EC 2.2.1.7). Catalysed by 1-deoxy-D-xylulose-5-phosphate synthase: ABTP35_07745.
Uroporphyrinogen III <=> Precorrin 2. 2 S-Adenosyl-L-methionine + Uroporphyrinogen III <=> 2 S-Adenosyl-L-homocysteine + Precorrin 2 (R03194, EC 2.1.1.107). Catalysed by uroporphyrin-III C-methyltransferase: cobA (ABTP35_10435).
Indoleglycerol phosphate <=> Indole. Indoleglycerol phosphate <=> Indole + D-Glyceraldehyde 3-phosphate (R02340, EC 4.2.1.20). Catalysed by tryptophan synthase alpha chain: trpA (ABTP35_11260).
L-Methionine <=> S-Adenosyl-L-methionine. Orthophosphate + Diphosphate + S-Adenosyl-L-methionine <=> ATP + L-Methionine + H2O (R00177, EC 2.5.1.6). Catalysed by S-adenosylmethionine synthetase: metK (ABTP35_10390).
2-Dehydro-3-deoxy-D-arabino-heptonate 7-phosphate <=> 3-Dehydroquinate. 2-Dehydro-3-deoxy-D-arabino-heptonate 7-phosphate <=> 3-Dehydroquinate + Orthophosphate (R03083, EC 4.2.3.4). Catalysed by 3-dehydroquinate synthase: aroB (ABTP35_15340).
3-Dehydroquinate <=> 3-Dehydroshikimate. 3-Dehydroquinate <=> 3-Dehydroshikimate + H2O (R03084, EC 4.2.1.10). Catalysed by 3-dehydroquinate dehydratase II: aroQ (ABTP35_12310).
5-O-(1-Carboxyvinyl)-3-phosphoshikimate <=> Chorismate. 5-O-(1-Carboxyvinyl)-3-phosphoshikimate <=> Chorismate + Orthophosphate (R01714, EC 4.2.3.5). Catalysed by chorismate synthase: aroC (ABTP35_15980).
Amylose <=> Starch (R02110, EC 2.4.1.18). Catalysed by 1,4-alpha-glucan branching enzyme: glgB (ABTP35_12340).
L-Serine <=> O-Acetyl-L-serine. L-Serine + Acetyl-CoA <=> O-Acetyl-L-serine + CoA (R00586, EC 2.3.1.30). Catalysed by serine O-acetyltransferase: epsC (ABTP35_15550).
